Glycerolipid metabolism in Saccharomyces cerevisiae S288C (part 2 of 3)
Subsystem of The Consensus Genome-Scale Metabolic Model of Yeast (hongzhonglu/digital_cell_course), a genome-scale metabolic model of Saccharomyces cerevisiae S288C. It holds 253 reactions and 22 genes.

84. PC (1-16:0, 2-18:1) diacylglycerol (1-18:0, 2-16:1) acyltransferase, ER membrane, EC 2.3.1.158
   diglyceride (1-18:0, 2-16:1) + phosphatidylcholine (1-16:0, 2-18:1) <-> triglyceride (1-18:0, 2-16:1, 3-18:1) + 1-acylglycerophosphocholine (16:0)  (endoplasmic reticulum membrane)
   Genes: LRO1
   Evidence: PMID 22345606

85. PC (1-16:1, 2-18:1) diacylglycerol (1-18:0, 2-16:1) acyltransferase, ER membrane, EC 2.3.1.158
   diglyceride (1-18:0, 2-16:1) + phosphatidylcholine (1-16:1, 2-18:1) <-> triglyceride (1-18:0, 2-16:1, 3-18:1) + 1-acylglycerophosphocholine (16:1)  (endoplasmic reticulum membrane)
   Genes: LRO1
   Evidence: PMID 22345606

86. PC (1-18:0, 2-18:1) diacylglycerol (1-18:0, 2-16:1) acyltransferase, ER membrane, EC 2.3.1.158
   diglyceride (1-18:0, 2-16:1) + phosphatidylcholine (1-18:0, 2-18:1) <-> triglyceride (1-18:0, 2-16:1, 3-18:1) + 1-acylglycerophosphocholine (18:0)  (endoplasmic reticulum membrane)
   Genes: LRO1
   Evidence: PMID 22345606

87. PC (1-18:0, 2-16:1) diacylglycerol (1-18:1, 2-16:1) acyltransferase, ER membrane, EC 2.3.1.158
   diglyceride (1-18:1, 2-16:1) + phosphatidylcholine (1-18:0, 2-16:1) <-> triglyceride (1-18:1, 2-16:1, 3-16:1) + 1-acylglycerophosphocholine (18:0)  (endoplasmic reticulum membrane)
   Genes: LRO1
   Evidence: PMID 22345606

88. PE (1-16:0, 2-16:1) diacylglycerol (1-18:1, 2-16:1) acyltransferase, ER membrane, EC 2.3.1.158
   diglyceride (1-18:1, 2-16:1) + phosphatidylethanolamine (1-16:0, 2-16:1) <-> triglyceride (1-18:1, 2-16:1, 3-16:1) + 1-acylglycerophosphoethanolamine (16:0)  (endoplasmic reticulum membrane)
   Genes: LRO1
   Evidence: PMID 22345606

89. PE (1-16:1, 2-16:1) diacylglycerol (1-18:1, 2-16:1) acyltransferase, ER membrane, EC 2.3.1.158
   diglyceride (1-18:1, 2-16:1) + phosphatidylethanolamine (1-16:1, 2-16:1) <-> triglyceride (1-18:1, 2-16:1, 3-16:1) + 1-acylglycerophosphoethanolamine (16:1)  (endoplasmic reticulum membrane)
   Genes: LRO1
   Evidence: PMID 22345606

90. PE (1-18:0, 2-16:1) diacylglycerol (1-18:1, 2-16:1) acyltransferase, ER membrane, EC 2.3.1.158
   diglyceride (1-18:1, 2-16:1) + phosphatidylethanolamine (1-18:0, 2-16:1) <-> triglyceride (1-18:1, 2-16:1, 3-16:1) + 1-acylglycerophosphoethanolamine (18:0)  (endoplasmic reticulum membrane)
   Genes: LRO1
   Evidence: PMID 22345606

91. PE (1-18:1, 2-16:1) diacylglycerol (1-18:1, 2-16:1) acyltransferase, ER membrane, EC 2.3.1.158
   diglyceride (1-18:1, 2-16:1) + phosphatidylethanolamine (1-18:1, 2-16:1) <-> triglyceride (1-18:1, 2-16:1, 3-16:1) + 1-acylglycerophosphoethanolamine (18:1)  (endoplasmic reticulum membrane)
   Genes: LRO1
   Evidence: PMID 22345606

92. PC (1-16:0, 2-16:1) diacylglycerol (1-18:1, 2-16:1) acyltransferase, ER membrane, EC 2.3.1.158
   diglyceride (1-18:1, 2-16:1) + phosphatidylcholine (1-16:0, 2-16:1) <-> triglyceride (1-18:1, 2-16:1, 3-16:1) + 1-acylglycerophosphocholine (16:0)  (endoplasmic reticulum membrane)
   Genes: LRO1
   Evidence: PMID 22345606

93. PC (1-16:1, 2-16:1) diacylglycerol (1-18:1, 2-16:1) acyltransferase, ER membrane, EC 2.3.1.158
   diglyceride (1-18:1, 2-16:1) + phosphatidylcholine (1-16:1, 2-16:1) <-> triglyceride (1-18:1, 2-16:1, 3-16:1) + 1-acylglycerophosphocholine (16:1)  (endoplasmic reticulum membrane)
   Genes: LRO1
   Evidence: PMID 22345606

94. PC (1-18:1, 2-16:1) diacylglycerol (1-18:1, 2-16:1) acyltransferase, ER membrane, EC 2.3.1.158
   diglyceride (1-18:1, 2-16:1) + phosphatidylcholine (1-18:1, 2-16:1) <-> triglyceride (1-18:1, 2-16:1, 3-16:1) + 1-acylglycerophosphocholine (18:1)  (endoplasmic reticulum membrane)
   Genes: LRO1
   Evidence: PMID 22345606

95. PC (1-18:1, 2-18:1) diacylglycerol (1-18:1, 2-16:1) acyltransferase, ER membrane, EC 2.3.1.158
   diglyceride (1-18:1, 2-16:1) + phosphatidylcholine (1-18:1, 2-18:1) <-> triglyceride (1-18:1, 2-16:1, 3-18:1) + 1-acylglycerophosphocholine (18:1)  (endoplasmic reticulum membrane)
   Genes: LRO1
   Evidence: PMID 22345606

96. PE (1-16:0, 2-18:1) diacylglycerol (1-18:1, 2-16:1) acyltransferase, ER membrane, EC 2.3.1.158
   diglyceride (1-18:1, 2-16:1) + phosphatidylethanolamine (1-16:0, 2-18:1) <-> triglyceride (1-18:1, 2-16:1, 3-18:1) + 1-acylglycerophosphoethanolamine (16:0)  (endoplasmic reticulum membrane)
   Genes: LRO1
   Evidence: PMID 22345606

97. PE (1-16:1, 2-18:1) diacylglycerol (1-18:1, 2-16:1) acyltransferase, ER membrane, EC 2.3.1.158
   diglyceride (1-18:1, 2-16:1) + phosphatidylethanolamine (1-16:1, 2-18:1) <-> triglyceride (1-18:1, 2-16:1, 3-18:1) + 1-acylglycerophosphoethanolamine (16:1)  (endoplasmic reticulum membrane)
   Genes: LRO1
   Evidence: PMID 22345606

98. PE (1-18:0, 2-18:1) diacylglycerol (1-18:1, 2-16:1) acyltransferase, ER membrane, EC 2.3.1.158
   diglyceride (1-18:1, 2-16:1) + phosphatidylethanolamine (1-18:0, 2-18:1) <-> triglyceride (1-18:1, 2-16:1, 3-18:1) + 1-acylglycerophosphoethanolamine (18:0)  (endoplasmic reticulum membrane)
   Genes: LRO1
   Evidence: PMID 22345606

99. PE (1-18:1, 2-18:1) diacylglycerol (1-18:1, 2-16:1) acyltransferase, ER membrane, EC 2.3.1.158
   diglyceride (1-18:1, 2-16:1) + phosphatidylethanolamine (1-18:1, 2-18:1) <-> triglyceride (1-18:1, 2-16:1, 3-18:1) + 1-acylglycerophosphoethanolamine (18:1)  (endoplasmic reticulum membrane)
   Genes: LRO1
   Evidence: PMID 22345606

100. PC (1-16:0, 2-18:1) diacylglycerol (1-18:1, 2-16:1) acyltransferase, ER membrane, EC 2.3.1.158
   diglyceride (1-18:1, 2-16:1) + phosphatidylcholine (1-16:0, 2-18:1) <-> triglyceride (1-18:1, 2-16:1, 3-18:1) + 1-acylglycerophosphocholine (16:0)  (endoplasmic reticulum membrane)
   Genes: LRO1
   Evidence: PMID 22345606

101. PC (1-16:1, 2-18:1) diacylglycerol (1-18:1, 2-16:1) acyltransferase, ER membrane, EC 2.3.1.158
   diglyceride (1-18:1, 2-16:1) + phosphatidylcholine (1-16:1, 2-18:1) <-> triglyceride (1-18:1, 2-16:1, 3-18:1) + 1-acylglycerophosphocholine (16:1)  (endoplasmic reticulum membrane)
   Genes: LRO1
   Evidence: PMID 22345606

102. PC (1-18:0, 2-18:1) diacylglycerol (1-18:1, 2-16:1) acyltransferase, ER membrane, EC 2.3.1.158
   diglyceride (1-18:1, 2-16:1) + phosphatidylcholine (1-18:0, 2-18:1) <-> triglyceride (1-18:1, 2-16:1, 3-18:1) + 1-acylglycerophosphocholine (18:0)  (endoplasmic reticulum membrane)
   Genes: LRO1
   Evidence: PMID 22345606

103. PC (1-18:0, 2-16:1) diacylglycerol (1-16:0, 2-18:1) acyltransferase, ER membrane, EC 2.3.1.158
   diglyceride (1-16:0, 2-18:1) + phosphatidylcholine (1-18:0, 2-16:1) <-> triglyceride (1-16:0, 2-18:1, 3-16:1) + 1-acylglycerophosphocholine (18:0)  (endoplasmic reticulum membrane)
   Genes: LRO1
   Evidence: PMID 22345606

104. PE (1-16:0, 2-16:1) diacylglycerol (1-16:0, 2-18:1) acyltransferase, ER membrane, EC 2.3.1.158
   diglyceride (1-16:0, 2-18:1) + phosphatidylethanolamine (1-16:0, 2-16:1) <-> triglyceride (1-16:0, 2-18:1, 3-16:1) + 1-acylglycerophosphoethanolamine (16:0)  (endoplasmic reticulum membrane)
   Genes: LRO1
   Evidence: PMID 22345606

105. PE (1-16:1, 2-16:1) diacylglycerol (1-16:0, 2-18:1) acyltransferase, ER membrane, EC 2.3.1.158
   diglyceride (1-16:0, 2-18:1) + phosphatidylethanolamine (1-16:1, 2-16:1) <-> triglyceride (1-16:0, 2-18:1, 3-16:1) + 1-acylglycerophosphoethanolamine (16:1)  (endoplasmic reticulum membrane)
   Genes: LRO1
   Evidence: PMID 22345606

106. PE (1-18:0, 2-16:1) diacylglycerol (1-16:0, 2-18:1) acyltransferase, ER membrane, EC 2.3.1.158
   diglyceride (1-16:0, 2-18:1) + phosphatidylethanolamine (1-18:0, 2-16:1) <-> triglyceride (1-16:0, 2-18:1, 3-16:1) + 1-acylglycerophosphoethanolamine (18:0)  (endoplasmic reticulum membrane)
   Genes: LRO1
   Evidence: PMID 22345606

107. PE (1-18:1, 2-16:1) diacylglycerol (1-16:0, 2-18:1) acyltransferase, ER membrane, EC 2.3.1.158
   diglyceride (1-16:0, 2-18:1) + phosphatidylethanolamine (1-18:1, 2-16:1) <-> triglyceride (1-16:0, 2-18:1, 3-16:1) + 1-acylglycerophosphoethanolamine (18:1)  (endoplasmic reticulum membrane)
   Genes: LRO1
   Evidence: PMID 22345606

108. PC (1-16:0, 2-16:1) diacylglycerol (1-16:0, 2-18:1) acyltransferase, ER membrane, EC 2.3.1.158
   diglyceride (1-16:0, 2-18:1) + phosphatidylcholine (1-16:0, 2-16:1) <-> triglyceride (1-16:0, 2-18:1, 3-16:1) + 1-acylglycerophosphocholine (16:0)  (endoplasmic reticulum membrane)
   Genes: LRO1
   Evidence: PMID 22345606

109. PC (1-16:1, 2-16:1) diacylglycerol (1-16:0, 2-18:1) acyltransferase, ER membrane, EC 2.3.1.158
   diglyceride (1-16:0, 2-18:1) + phosphatidylcholine (1-16:1, 2-16:1) <-> triglyceride (1-16:0, 2-18:1, 3-16:1) + 1-acylglycerophosphocholine (16:1)  (endoplasmic reticulum membrane)
   Genes: LRO1
   Evidence: PMID 22345606

110. PC (1-18:1, 2-16:1) diacylglycerol (1-16:0, 2-18:1) acyltransferase, ER membrane, EC 2.3.1.158
   diglyceride (1-16:0, 2-18:1) + phosphatidylcholine (1-18:1, 2-16:1) <-> triglyceride (1-16:0, 2-18:1, 3-16:1) + 1-acylglycerophosphocholine (18:1)  (endoplasmic reticulum membrane)
   Genes: LRO1
   Evidence: PMID 22345606

111. PC (1-18:1, 2-18:1) diacylglycerol (1-16:0, 2-18:1) acyltransferase, ER membrane, EC 2.3.1.158
   diglyceride (1-16:0, 2-18:1) + phosphatidylcholine (1-18:1, 2-18:1) <-> triglyceride (1-16:0, 2-18:1, 3-18:1) + 1-acylglycerophosphocholine (18:1)  (endoplasmic reticulum membrane)
   Genes: LRO1
   Evidence: PMID 22345606

112. PE (1-16:0, 2-18:1) diacylglycerol (1-16:0, 2-18:1) acyltransferase, ER membrane, EC 2.3.1.158
   diglyceride (1-16:0, 2-18:1) + phosphatidylethanolamine (1-16:0, 2-18:1) <-> triglyceride (1-16:0, 2-18:1, 3-18:1) + 1-acylglycerophosphoethanolamine (16:0)  (endoplasmic reticulum membrane)
   Genes: LRO1
   Evidence: PMID 22345606

113. PE (1-16:1, 2-18:1) diacylglycerol (1-16:0, 2-18:1) acyltransferase, ER membrane, EC 2.3.1.158
   diglyceride (1-16:0, 2-18:1) + phosphatidylethanolamine (1-16:1, 2-18:1) <-> triglyceride (1-16:0, 2-18:1, 3-18:1) + 1-acylglycerophosphoethanolamine (16:1)  (endoplasmic reticulum membrane)
   Genes: LRO1
   Evidence: PMID 22345606

114. PE (1-18:0, 2-18:1) diacylglycerol (1-16:0, 2-18:1) acyltransferase, ER membrane, EC 2.3.1.158
   diglyceride (1-16:0, 2-18:1) + phosphatidylethanolamine (1-18:0, 2-18:1) <-> triglyceride (1-16:0, 2-18:1, 3-18:1) + 1-acylglycerophosphoethanolamine (18:0)  (endoplasmic reticulum membrane)
   Genes: LRO1
   Evidence: PMID 22345606

115. PE (1-18:1, 2-18:1) diacylglycerol (1-16:0, 2-18:1) acyltransferase, ER membrane, EC 2.3.1.158
   diglyceride (1-16:0, 2-18:1) + phosphatidylethanolamine (1-18:1, 2-18:1) <-> triglyceride (1-16:0, 2-18:1, 3-18:1) + 1-acylglycerophosphoethanolamine (18:1)  (endoplasmic reticulum membrane)
   Genes: LRO1
   Evidence: PMID 22345606

116. PC (1-16:0, 2-18:1) diacylglycerol (1-16:0, 2-18:1) acyltransferase, ER membrane, EC 2.3.1.158
   diglyceride (1-16:0, 2-18:1) + phosphatidylcholine (1-16:0, 2-18:1) <-> triglyceride (1-16:0, 2-18:1, 3-18:1) + 1-acylglycerophosphocholine (16:0)  (endoplasmic reticulum membrane)
   Genes: LRO1
   Evidence: PMID 22345606

117. PC (1-16:1, 2-18:1) diacylglycerol (1-16:0, 2-18:1) acyltransferase, ER membrane, EC 2.3.1.158
   diglyceride (1-16:0, 2-18:1) + phosphatidylcholine (1-16:1, 2-18:1) <-> triglyceride (1-16:0, 2-18:1, 3-18:1) + 1-acylglycerophosphocholine (16:1)  (endoplasmic reticulum membrane)
   Genes: LRO1
   Evidence: PMID 22345606

118. PC (1-18:0, 2-18:1) diacylglycerol (1-16:0, 2-18:1) acyltransferase, ER membrane, EC 2.3.1.158
   diglyceride (1-16:0, 2-18:1) + phosphatidylcholine (1-18:0, 2-18:1) <-> triglyceride (1-16:0, 2-18:1, 3-18:1) + 1-acylglycerophosphocholine (18:0)  (endoplasmic reticulum membrane)
   Genes: LRO1
   Evidence: PMID 22345606

119. PC (1-18:0, 2-16:1) diacylglycerol (1-16:1, 2-18:1) acyltransferase, ER membrane, EC 2.3.1.158
   diglyceride (1-16:1, 2-18:1) + phosphatidylcholine (1-18:0, 2-16:1) <-> triglyceride (1-16:1, 2-18:1, 3-16:1) + 1-acylglycerophosphocholine (18:0)  (endoplasmic reticulum membrane)
   Genes: LRO1
   Evidence: PMID 22345606

120. PE (1-16:0, 2-16:1) diacylglycerol (1-16:1, 2-18:1) acyltransferase, ER membrane, EC 2.3.1.158
   diglyceride (1-16:1, 2-18:1) + phosphatidylethanolamine (1-16:0, 2-16:1) <-> triglyceride (1-16:1, 2-18:1, 3-16:1) + 1-acylglycerophosphoethanolamine (16:0)  (endoplasmic reticulum membrane)
   Genes: LRO1
   Evidence: PMID 22345606

121. PE (1-16:1, 2-16:1) diacylglycerol (1-16:1, 2-18:1) acyltransferase, ER membrane, EC 2.3.1.158
   diglyceride (1-16:1, 2-18:1) + phosphatidylethanolamine (1-16:1, 2-16:1) <-> triglyceride (1-16:1, 2-18:1, 3-16:1) + 1-acylglycerophosphoethanolamine (16:1)  (endoplasmic reticulum membrane)
   Genes: LRO1
   Evidence: PMID 22345606

122. PE (1-18:0, 2-16:1) diacylglycerol (1-16:1, 2-18:1) acyltransferase, ER membrane, EC 2.3.1.158
   diglyceride (1-16:1, 2-18:1) + phosphatidylethanolamine (1-18:0, 2-16:1) <-> triglyceride (1-16:1, 2-18:1, 3-16:1) + 1-acylglycerophosphoethanolamine (18:0)  (endoplasmic reticulum membrane)
   Genes: LRO1
   Evidence: PMID 22345606

123. PE (1-18:1, 2-16:1) diacylglycerol (1-16:1, 2-18:1) acyltransferase, ER membrane, EC 2.3.1.158
   diglyceride (1-16:1, 2-18:1) + phosphatidylethanolamine (1-18:1, 2-16:1) <-> triglyceride (1-16:1, 2-18:1, 3-16:1) + 1-acylglycerophosphoethanolamine (18:1)  (endoplasmic reticulum membrane)
   Genes: LRO1
   Evidence: PMID 22345606

124. PC (1-16:0, 2-16:1) diacylglycerol (1-16:1, 2-18:1) acyltransferase, ER membrane, EC 2.3.1.158
   diglyceride (1-16:1, 2-18:1) + phosphatidylcholine (1-16:0, 2-16:1) <-> triglyceride (1-16:1, 2-18:1, 3-16:1) + 1-acylglycerophosphocholine (16:0)  (endoplasmic reticulum membrane)
   Genes: LRO1
   Evidence: PMID 22345606

125. PC (1-16:1, 2-16:1) diacylglycerol (1-16:1, 2-18:1) acyltransferase, ER membrane, EC 2.3.1.158
   diglyceride (1-16:1, 2-18:1) + phosphatidylcholine (1-16:1, 2-16:1) <-> triglyceride (1-16:1, 2-18:1, 3-16:1) + 1-acylglycerophosphocholine (16:1)  (endoplasmic reticulum membrane)
   Genes: LRO1
   Evidence: PMID 22345606

126. PC (1-18:1, 2-16:1) diacylglycerol (1-16:1, 2-18:1) acyltransferase, ER membrane, EC 2.3.1.158
   diglyceride (1-16:1, 2-18:1) + phosphatidylcholine (1-18:1, 2-16:1) <-> triglyceride (1-16:1, 2-18:1, 3-16:1) + 1-acylglycerophosphocholine (18:1)  (endoplasmic reticulum membrane)
   Genes: LRO1
   Evidence: PMID 22345606

127. PC (1-18:1, 2-18:1) diacylglycerol (1-16:1, 2-18:1) acyltransferase, ER membrane, EC 2.3.1.158
   diglyceride (1-16:1, 2-18:1) + phosphatidylcholine (1-18:1, 2-18:1) <-> triglyceride (1-16:1, 2-18:1, 3-18:1) + 1-acylglycerophosphocholine (18:1)  (endoplasmic reticulum membrane)
   Genes: LRO1
   Evidence: PMID 22345606

128. PE (1-16:0, 2-18:1) diacylglycerol (1-16:1, 2-18:1) acyltransferase, ER membrane, EC 2.3.1.158
   diglyceride (1-16:1, 2-18:1) + phosphatidylethanolamine (1-16:0, 2-18:1) <-> triglyceride (1-16:1, 2-18:1, 3-18:1) + 1-acylglycerophosphoethanolamine (16:0)  (endoplasmic reticulum membrane)
   Genes: LRO1
   Evidence: PMID 22345606

129. PE (1-16:1, 2-18:1) diacylglycerol (1-16:1, 2-18:1) acyltransferase, ER membrane, EC 2.3.1.158
   diglyceride (1-16:1, 2-18:1) + phosphatidylethanolamine (1-16:1, 2-18:1) <-> triglyceride (1-16:1, 2-18:1, 3-18:1) + 1-acylglycerophosphoethanolamine (16:1)  (endoplasmic reticulum membrane)
   Genes: LRO1
   Evidence: PMID 22345606

130. PE (1-18:0, 2-18:1) diacylglycerol (1-16:1, 2-18:1) acyltransferase, ER membrane, EC 2.3.1.158
   diglyceride (1-16:1, 2-18:1) + phosphatidylethanolamine (1-18:0, 2-18:1) <-> triglyceride (1-16:1, 2-18:1, 3-18:1) + 1-acylglycerophosphoethanolamine (18:0)  (endoplasmic reticulum membrane)
   Genes: LRO1
   Evidence: PMID 22345606

131. PE (1-18:1, 2-18:1) diacylglycerol (1-16:1, 2-18:1) acyltransferase, ER membrane, EC 2.3.1.158
   diglyceride (1-16:1, 2-18:1) + phosphatidylethanolamine (1-18:1, 2-18:1) <-> triglyceride (1-16:1, 2-18:1, 3-18:1) + 1-acylglycerophosphoethanolamine (18:1)  (endoplasmic reticulum membrane)
   Genes: LRO1
   Evidence: PMID 22345606

132. PC (1-16:0, 2-18:1) diacylglycerol (1-16:1, 2-18:1) acyltransferase, ER membrane, EC 2.3.1.158
   diglyceride (1-16:1, 2-18:1) + phosphatidylcholine (1-16:0, 2-18:1) <-> triglyceride (1-16:1, 2-18:1, 3-18:1) + 1-acylglycerophosphocholine (16:0)  (endoplasmic reticulum membrane)
   Genes: LRO1
   Evidence: PMID 22345606

133. PC (1-16:1, 2-18:1) diacylglycerol (1-16:1, 2-18:1) acyltransferase, ER membrane, EC 2.3.1.158
   diglyceride (1-16:1, 2-18:1) + phosphatidylcholine (1-16:1, 2-18:1) <-> triglyceride (1-16:1, 2-18:1, 3-18:1) + 1-acylglycerophosphocholine (16:1)  (endoplasmic reticulum membrane)
   Genes: LRO1
   Evidence: PMID 22345606

134. PC (1-18:0, 2-18:1) diacylglycerol (1-16:1, 2-18:1) acyltransferase, ER membrane, EC 2.3.1.158
   diglyceride (1-16:1, 2-18:1) + phosphatidylcholine (1-18:0, 2-18:1) <-> triglyceride (1-16:1, 2-18:1, 3-18:1) + 1-acylglycerophosphocholine (18:0)  (endoplasmic reticulum membrane)
   Genes: LRO1
   Evidence: PMID 22345606

135. PC (1-18:0, 2-16:1) diacylglycerol (1-18:0, 2-18:1) acyltransferase, ER membrane, EC 2.3.1.158
   diglyceride (1-18:0, 2-18:1) + phosphatidylcholine (1-18:0, 2-16:1) <-> triglyceride (1-18:0, 2-18:1, 3-16:1) + 1-acylglycerophosphocholine (18:0)  (endoplasmic reticulum membrane)
   Genes: LRO1
   Evidence: PMID 22345606

136. PE (1-16:0, 2-16:1) diacylglycerol (1-18:0, 2-18:1) acyltransferase, ER membrane, EC 2.3.1.158
   diglyceride (1-18:0, 2-18:1) + phosphatidylethanolamine (1-16:0, 2-16:1) <-> triglyceride (1-18:0, 2-18:1, 3-16:1) + 1-acylglycerophosphoethanolamine (16:0)  (endoplasmic reticulum membrane)
   Genes: LRO1
   Evidence: PMID 22345606

137. PE (1-16:1, 2-16:1) diacylglycerol (1-18:0, 2-18:1) acyltransferase, ER membrane, EC 2.3.1.158
   diglyceride (1-18:0, 2-18:1) + phosphatidylethanolamine (1-16:1, 2-16:1) <-> triglyceride (1-18:0, 2-18:1, 3-16:1) + 1-acylglycerophosphoethanolamine (16:1)  (endoplasmic reticulum membrane)
   Genes: LRO1
   Evidence: PMID 22345606

138. PE (1-18:0, 2-16:1) diacylglycerol (1-18:0, 2-18:1) acyltransferase, ER membrane, EC 2.3.1.158
   diglyceride (1-18:0, 2-18:1) + phosphatidylethanolamine (1-18:0, 2-16:1) <-> triglyceride (1-18:0, 2-18:1, 3-16:1) + 1-acylglycerophosphoethanolamine (18:0)  (endoplasmic reticulum membrane)
   Genes: LRO1
   Evidence: PMID 22345606

139. PE (1-18:1, 2-16:1) diacylglycerol (1-18:0, 2-18:1) acyltransferase, ER membrane, EC 2.3.1.158
   diglyceride (1-18:0, 2-18:1) + phosphatidylethanolamine (1-18:1, 2-16:1) <-> triglyceride (1-18:0, 2-18:1, 3-16:1) + 1-acylglycerophosphoethanolamine (18:1)  (endoplasmic reticulum membrane)
   Genes: LRO1
   Evidence: PMID 22345606

140. PC (1-16:0, 2-16:1) diacylglycerol (1-18:0, 2-18:1) acyltransferase, ER membrane, EC 2.3.1.158
   diglyceride (1-18:0, 2-18:1) + phosphatidylcholine (1-16:0, 2-16:1) <-> triglyceride (1-18:0, 2-18:1, 3-16:1) + 1-acylglycerophosphocholine (16:0)  (endoplasmic reticulum membrane)
   Genes: LRO1
   Evidence: PMID 22345606

141. PC (1-16:1, 2-16:1) diacylglycerol (1-18:0, 2-18:1) acyltransferase, ER membrane, EC 2.3.1.158
   diglyceride (1-18:0, 2-18:1) + phosphatidylcholine (1-16:1, 2-16:1) <-> triglyceride (1-18:0, 2-18:1, 3-16:1) + 1-acylglycerophosphocholine (16:1)  (endoplasmic reticulum membrane)
   Genes: LRO1
   Evidence: PMID 22345606

142. PC (1-18:1, 2-16:1) diacylglycerol (1-18:0, 2-18:1) acyltransferase, ER membrane, EC 2.3.1.158
   diglyceride (1-18:0, 2-18:1) + phosphatidylcholine (1-18:1, 2-16:1) <-> triglyceride (1-18:0, 2-18:1, 3-16:1) + 1-acylglycerophosphocholine (18:1)  (endoplasmic reticulum membrane)
   Genes: LRO1
   Evidence: PMID 22345606

143. PC (1-18:1, 2-18:1) diacylglycerol (1-18:0, 2-18:1) acyltransferase, ER membrane, EC 2.3.1.158
   diglyceride (1-18:0, 2-18:1) + phosphatidylcholine (1-18:1, 2-18:1) <-> triglyceride (1-18:0, 2-18:1, 3-18:1) + 1-acylglycerophosphocholine (18:1)  (endoplasmic reticulum membrane)
   Genes: LRO1
   Evidence: PMID 22345606

144. PE (1-16:0, 2-18:1) diacylglycerol (1-18:0, 2-18:1) acyltransferase, ER membrane, EC 2.3.1.158
   diglyceride (1-18:0, 2-18:1) + phosphatidylethanolamine (1-16:0, 2-18:1) <-> triglyceride (1-18:0, 2-18:1, 3-18:1) + 1-acylglycerophosphoethanolamine (16:0)  (endoplasmic reticulum membrane)
   Genes: LRO1
   Evidence: PMID 22345606

145. PE (1-16:1, 2-18:1) diacylglycerol (1-18:0, 2-18:1) acyltransferase, ER membrane, EC 2.3.1.158
   diglyceride (1-18:0, 2-18:1) + phosphatidylethanolamine (1-16:1, 2-18:1) <-> triglyceride (1-18:0, 2-18:1, 3-18:1) + 1-acylglycerophosphoethanolamine (16:1)  (endoplasmic reticulum membrane)
   Genes: LRO1
   Evidence: PMID 22345606

146. PE (1-18:0, 2-18:1) diacylglycerol (1-18:0, 2-18:1) acyltransferase, ER membrane, EC 2.3.1.158
   diglyceride (1-18:0, 2-18:1) + phosphatidylethanolamine (1-18:0, 2-18:1) <-> triglyceride (1-18:0, 2-18:1, 3-18:1) + 1-acylglycerophosphoethanolamine (18:0)  (endoplasmic reticulum membrane)
   Genes: LRO1
   Evidence: PMID 22345606

147. PE (1-18:1, 2-18:1) diacylglycerol (1-18:0, 2-18:1) acyltransferase, ER membrane, EC 2.3.1.158
   diglyceride (1-18:0, 2-18:1) + phosphatidylethanolamine (1-18:1, 2-18:1) <-> triglyceride (1-18:0, 2-18:1, 3-18:1) + 1-acylglycerophosphoethanolamine (18:1)  (endoplasmic reticulum membrane)
   Genes: LRO1
   Evidence: PMID 22345606

148. PC (1-16:0, 2-18:1) diacylglycerol (1-18:0, 2-18:1) acyltransferase, ER membrane, EC 2.3.1.158
   diglyceride (1-18:0, 2-18:1) + phosphatidylcholine (1-16:0, 2-18:1) <-> triglyceride (1-18:0, 2-18:1, 3-18:1) + 1-acylglycerophosphocholine (16:0)  (endoplasmic reticulum membrane)
   Genes: LRO1
   Evidence: PMID 22345606

149. PC (1-16:1, 2-18:1) diacylglycerol (1-18:0, 2-18:1) acyltransferase, ER membrane, EC 2.3.1.158
   diglyceride (1-18:0, 2-18:1) + phosphatidylcholine (1-16:1, 2-18:1) <-> triglyceride (1-18:0, 2-18:1, 3-18:1) + 1-acylglycerophosphocholine (16:1)  (endoplasmic reticulum membrane)
   Genes: LRO1
   Evidence: PMID 22345606

150. PC (1-18:0, 2-18:1) diacylglycerol (1-18:0, 2-18:1) acyltransferase, ER membrane, EC 2.3.1.158
   diglyceride (1-18:0, 2-18:1) + phosphatidylcholine (1-18:0, 2-18:1) <-> triglyceride (1-18:0, 2-18:1, 3-18:1) + 1-acylglycerophosphocholine (18:0)  (endoplasmic reticulum membrane)
   Genes: LRO1
   Evidence: PMID 22345606

151. PC (1-18:0, 2-16:1) diacylglycerol (1-18:1, 2-18:1) acyltransferase, ER membrane, EC 2.3.1.158
   diglyceride (1-18:1, 2-18:1) + phosphatidylcholine (1-18:0, 2-16:1) <-> triglyceride (1-18:1, 2-18:1, 3-16:1) + 1-acylglycerophosphocholine (18:0)  (endoplasmic reticulum membrane)
   Genes: LRO1
   Evidence: PMID 22345606

152. PE (1-16:0, 2-16:1) diacylglycerol (1-18:1, 2-18:1) acyltransferase, ER membrane, EC 2.3.1.158
   diglyceride (1-18:1, 2-18:1) + phosphatidylethanolamine (1-16:0, 2-16:1) <-> triglyceride (1-18:1, 2-18:1, 3-16:1) + 1-acylglycerophosphoethanolamine (16:0)  (endoplasmic reticulum membrane)
   Genes: LRO1
   Evidence: PMID 22345606

153. PE (1-16:1, 2-16:1) diacylglycerol (1-18:1, 2-18:1) acyltransferase, ER membrane, EC 2.3.1.158
   diglyceride (1-18:1, 2-18:1) + phosphatidylethanolamine (1-16:1, 2-16:1) <-> triglyceride (1-18:1, 2-18:1, 3-16:1) + 1-acylglycerophosphoethanolamine (16:1)  (endoplasmic reticulum membrane)
   Genes: LRO1
   Evidence: PMID 22345606

154. PE (1-18:0, 2-16:1) diacylglycerol (1-18:1, 2-18:1) acyltransferase, ER membrane, EC 2.3.1.158
   diglyceride (1-18:1, 2-18:1) + phosphatidylethanolamine (1-18:0, 2-16:1) <-> triglyceride (1-18:1, 2-18:1, 3-16:1) + 1-acylglycerophosphoethanolamine (18:0)  (endoplasmic reticulum membrane)
   Genes: LRO1
   Evidence: PMID 22345606

155. PE (1-18:1, 2-16:1) diacylglycerol (1-18:1, 2-18:1) acyltransferase, ER membrane, EC 2.3.1.158
   diglyceride (1-18:1, 2-18:1) + phosphatidylethanolamine (1-18:1, 2-16:1) <-> triglyceride (1-18:1, 2-18:1, 3-16:1) + 1-acylglycerophosphoethanolamine (18:1)  (endoplasmic reticulum membrane)
   Genes: LRO1
   Evidence: PMID 22345606

156. PC (1-16:0, 2-16:1) diacylglycerol (1-18:1, 2-18:1) acyltransferase, ER membrane, EC 2.3.1.158
   diglyceride (1-18:1, 2-18:1) + phosphatidylcholine (1-16:0, 2-16:1) <-> triglyceride (1-18:1, 2-18:1, 3-16:1) + 1-acylglycerophosphocholine (16:0)  (endoplasmic reticulum membrane)
   Genes: LRO1
   Evidence: PMID 22345606

157. PC (1-16:1, 2-16:1) diacylglycerol (1-18:1, 2-18:1) acyltransferase, ER membrane, EC 2.3.1.158
   diglyceride (1-18:1, 2-18:1) + phosphatidylcholine (1-16:1, 2-16:1) <-> triglyceride (1-18:1, 2-18:1, 3-16:1) + 1-acylglycerophosphocholine (16:1)  (endoplasmic reticulum membrane)
   Genes: LRO1
   Evidence: PMID 22345606

158. PC (1-18:1, 2-16:1) diacylglycerol (1-18:1, 2-18:1) acyltransferase, ER membrane, EC 2.3.1.158
   diglyceride (1-18:1, 2-18:1) + phosphatidylcholine (1-18:1, 2-16:1) <-> triglyceride (1-18:1, 2-18:1, 3-16:1) + 1-acylglycerophosphocholine (18:1)  (endoplasmic reticulum membrane)
   Genes: LRO1
   Evidence: PMID 22345606

159. PC (1-18:1, 2-18:1) diacylglycerol (1-18:1, 2-18:1) acyltransferase, ER membrane, EC 2.3.1.158
   diglyceride (1-18:1, 2-18:1) + phosphatidylcholine (1-18:1, 2-18:1) <-> triglyceride (1-18:1, 2-18:1, 3-18:1) + 1-acylglycerophosphocholine (18:1)  (endoplasmic reticulum membrane)
   Genes: LRO1
   Evidence: PMID 22345606

160. PE (1-16:0, 2-18:1) diacylglycerol (1-18:1, 2-18:1) acyltransferase, ER membrane, EC 2.3.1.158
   diglyceride (1-18:1, 2-18:1) + phosphatidylethanolamine (1-16:0, 2-18:1) <-> triglyceride (1-18:1, 2-18:1, 3-18:1) + 1-acylglycerophosphoethanolamine (16:0)  (endoplasmic reticulum membrane)
   Genes: LRO1
   Evidence: PMID 22345606

161. PE (1-16:1, 2-18:1) diacylglycerol (1-18:1, 2-18:1) acyltransferase, ER membrane, EC 2.3.1.158
   diglyceride (1-18:1, 2-18:1) + phosphatidylethanolamine (1-16:1, 2-18:1) <-> triglyceride (1-18:1, 2-18:1, 3-18:1) + 1-acylglycerophosphoethanolamine (16:1)  (endoplasmic reticulum membrane)
   Genes: LRO1
   Evidence: PMID 22345606